# Glycerophospholipid metabolism - Serratia sp. FGI94
KEGG pathway smaf00564
Organism: Serratia sp. FGI94 (Prokaryotes > Bacteria > Enterobacteria > Serratia)
Derived from the reference map by orthology, which does not show that the pathway is active here.
Class: Metabolism > Lipid metabolism

## Phosphatidylethanolamine (PE) biosynthesis, PA => PS => PE (module M00093, complete in this genome)
1. Phosphatidate => CDP-diacylglycerol. CTP + Phosphatidate <=> Diphosphate + CDP-diacylglycerol (R01799, EC 2.7.7.41). Catalysed by phosphatidate cytidylyltransferase: D781_1698, D781_3522.
2. CDP-diacylglycerol => Phosphatidylserine. CDP-diacylglycerol + L-Serine <=> CMP + Phosphatidylserine (R01800, EC 2.7.8.8). Catalysed by CDP-diacylglycerol---serine O-phosphatidyltransferase: D781_3484.
3. Phosphatidylserine => Phosphatidylethanolamine. Phosphatidylserine <=> Phosphatidylethanolamine + CO2 (R02055, EC 4.1.1.65). Catalysed by phosphatidylserine decarboxylase: D781_0322.

## Further reactions
  1,2-Diacyl-sn-glycerol => Phosphatidate. ATP + 1,2-Diacyl-sn-glycerol <=> ADP + Phosphatidate (R02240, EC 2.7.1.107). Catalysed by diacylglycerol kinase (ATP): D781_4193.
  Phosphatidylcholine => Choline phosphate + 1,2-Diacyl-sn-glycerol. Phosphatidylcholine + H2O <=> 1,2-Diacyl-sn-glycerol + Choline phosphate (R01312, EC 3.1.4.3). Catalysed by phospholipase C: D781_3962.
  Phosphatidylcholine => 1-Acyl-sn-glycero-3-phosphocholine. Phosphatidylcholine + H2O <=> 1-Acyl-sn-glycero-3-phosphocholine + Fatty acid (R01315, EC 3.1.1.4). Catalysed by phospholipase A1/A2: D781_0166.
  Phosphatidylcholine => 2-Acyl-sn-glycero-3-phosphocholine. Phosphatidylcholine + H2O <=> 2-Acyl-sn-glycero-3-phosphocholine + Fatty acid (R01316, EC 3.1.1.32). Catalysed by phospholipase A1/A2: D781_0166.
  sn-Glycero-3-phosphocholine => sn-Glycerol 3-phosphate + Choline. sn-Glycero-3-phosphocholine + H2O <=> Choline + sn-Glycerol 3-phosphate (R01030, EC 3.1.4.46). Catalysed by glycerophosphoryl diester phosphodiesterase: D781_0171, D781_0204.
  sn-Glycerol 3-phosphate <=> Glycerone phosphate. sn-Glycerol 3-phosphate + NAD+ <=> Glycerone phosphate + NADH + H+ (R00842, EC 1.1.1.94). Catalysed by glycerol-3-phosphate dehydrogenase (NAD(P)+): D781_4481.
  1-Acyl-sn-glycerol 3-phosphate => Phosphatidate. Phosphatidate + CoA <=> 1-Acyl-sn-glycerol 3-phosphate + Acyl-CoA (R02241, EC 2.3.1.51). Catalysed by 1-acyl-sn-glycerol-3-phosphate acyltransferase: D781_3988.
  sn-Glycerol 3-phosphate <=> Glycerone phosphate. sn-Glycerol 3-phosphate + NADP+ <=> Glycerone phosphate + NADPH + H+ (R00844, EC 1.1.1.94). Catalysed by glycerol-3-phosphate dehydrogenase (NAD(P)+): D781_4481.
  sn-Glycerol 3-phosphate <=> Glycerone phosphate. sn-Glycerol 3-phosphate + FAD <=> Glycerone phosphate + FADH2 (R00848, EC 1.1.5.3). Catalysed by glycerol-3-phosphate dehydrogenase: D781_0173, D781_4357; glycerol-3-phosphate dehydrogenase subunit B: D781_0174; glycerol-3-phosphate dehydrogenase subunit C: D781_0175.
  sn-Glycerol 3-phosphate => 1-Acyl-sn-glycerol 3-phosphate. sn-Glycerol 3-phosphate + Acyl-CoA <=> 1-Acyl-sn-glycerol 3-phosphate + CoA (R00851, EC 2.3.1.15). Catalysed by glycerol-3-phosphate O-acyltransferase: D781_4194.
  sn-Glycerol 3-phosphate => 1-Acyl-sn-glycerol 3-phosphate. Acyl phosphate + sn-Glycerol 3-phosphate <=> 1-Acyl-sn-glycerol 3-phosphate + Orthophosphate (R12241, EC 2.3.1.275). Catalysed by acyl phosphate:glycerol-3-phosphate acyltransferase: D781_4018.
  Phosphatidylserine => 2-Acyl-sn-glycero-3-phosphoserine. Phosphatidylserine + H2O <=> 2-Acyl-sn-glycero-3-phosphoserine + Fatty acid (R04034, EC 3.1.1.32). Catalysed by phospholipase A1/A2: D781_0166.
  Phosphatidylethanolamine => Ethanolamine phosphate + 1,2-Diacyl-sn-glycerol. Phosphatidylethanolamine + H2O <=> 1,2-Diacyl-sn-glycerol + Ethanolamine phosphate (R02052, EC 3.1.4.3). Catalysed by phospholipase C: D781_3962.
  Phosphatidylethanolamine => 1-Acyl-sn-glycero-3-phosphoethanolamine. Phosphatidylethanolamine + H2O <=> 1-Acyl-sn-glycero-3-phosphoethanolamine + Fatty acid (R02053, EC 3.1.1.4). Catalysed by phospholipase A1/A2: D781_0166.
  sn-Glycero-3-phosphoethanolamine => Ethanolamine + sn-Glycerol 3-phosphate. sn-Glycero-3-phosphoethanolamine + H2O <=> Ethanolamine + sn-Glycerol 3-phosphate (R01470, EC 3.1.4.46). Catalysed by glycerophosphoryl diester phosphodiesterase: D781_0171, D781_0204.
  Phosphatidylethanolamine => 2-Acyl-sn-glycero-3-phosphoethanolamine. Phosphatidylethanolamine + H2O <=> 2-Acyl-sn-glycero-3-phosphoethanolamine + Fatty acid (R02054, EC 3.1.1.32). Catalysed by phospholipase A1/A2: D781_0166.
  2-Acyl-sn-glycero-3-phosphoethanolamine => Phosphatidylethanolamine. Acyl-[acyl-carrier protein] + 2-Acyl-sn-glycero-3-phosphoethanolamine <=> Acyl-carrier protein + Phosphatidylethanolamine (R04864, EC 2.3.1.40). Catalysed by acyl-[acyl-carrier-protein]-phospholipid O-acyltransferase / long-chain-fatty-acid--[acyl-carrier-protein] ligase: D781_3573.
  CDP-diacylglycerol => Phosphatidate. CDP-diacylglycerol + H2O <=> CMP + Phosphatidate (R01797, EC 3.6.1.26). Catalysed by CDP-diacylglycerol pyrophosphatase: D781_4407.
  CDP-diacylglycerol => Phosphatidylglycerophosphate. CDP-diacylglycerol + sn-Glycerol 3-phosphate <=> CMP + Phosphatidylglycerophosphate (R01801, EC 2.7.8.5). Catalysed by CDP-diacylglycerol---glycerol-3-phosphate 3-phosphatidyltransferase: D781_1760.
  Phosphatidylglycerophosphate => Phosphatidylglycerol. Phosphatidylglycerophosphate + H2O <=> Phosphatidylglycerol + Orthophosphate (R02029, EC 3.1.3.27). Catalysed by phosphatidylglycerophosphatase A: D781_0989; phosphatidylglycerophosphatase B: D781_2401; phosphatidylglycerophosphatase C: D781_3395.
  Phosphatidylglycerol => 1,2-Diacyl-sn-glycerol + 1,2-Diacyl-sn-glycerol. Phosphatidylglycerol + H2O <=> 1,2-Diacyl-sn-glycerol + sn-Glycerol 3-phosphate (R02027, EC 3.1.4.3). Catalysed by phospholipase C: D781_3962.
  Phosphatidylglycerol => Cardiolipin. 2 Phosphatidylglycerol <=> Cardiolipin + Glycerol (R07390, EC 2.7.8.-). Catalysed by cardiolipin synthase A/B: D781_2438.

## Other genes on the map
  D781_0169: lysophospholipase [K01048; EC 3.1.1.5]

## Modules complete in this genome
  Phosphatidylethanolamine (PE) biosynthesis, PA => PS => PE (M00093)
